Cardiolipin Biosynthesis CL(14:0/18:2(9Z,11Z)/i-20:0/a-25:0) (PW202778)

Organism: Homo sapiens
Category: Metabolic

Summary
Cardiolipin (CL) is an important component of the inner mitochondrial membrane where it constitutes about 20% of the total lipid composition. It is essential for the optimal function of numerous enzymes that are involved in mitochondrial energy metabolism (Wikipedia). Cardiolipin biosynthesis occurs mainly in the mitochondria, but there also exists an alternative synthesis route for CDP-diacylglycerol that takes place in the endoplasmic reticulum. This second route may supplement this pathway. All membrane-localized enzymes are coloured dark green in the image. First, dihydroxyacetone phosphate (or glycerone phosphate) from glycolysis is used by the cytosolic enzyme glycerol-3-phosphate dehydrogenase [NAD(+)] to synthesize sn-glycerol 3-phosphate. Second, the mitochondrial outer membrane enzyme glycerol-3-phosphate acyltransferase esterifies an acyl-group to the sn-1 position of sn-glycerol 3-phosphate to form 1-acyl-sn-glycerol 3-phosphate (lysophosphatidic acid or LPA). Third, the enzyme 1-acyl-sn-glycerol-3-phosphate acyltransferase converts LPA into phosphatidic acid (PA or 1,2-diacyl-sn-glycerol 3-phosphate) by esterifying an acyl-group to the sn-2 position of the glycerol backbone. PA is then transferred to the inner mitochondrial membrane to continue cardiolipin synthesis. Fourth, magnesium-dependent phosphatidate cytidylyltransferase catalyzes the conversion of PA into CDP-diacylglycerol. Fifth, CDP-diacylglycerol--glycerol-3-phosphate 3-phosphatidyltransferase synthesizes phosphatidylglycerophosphate (PGP). Sixth, phosphatidylglycerophosphatase and protein-tyrosine phosphatase dephosphorylates PGP to form phosphatidylglycerol (PG). Last, cardiolipin synthase catalyzes the synthesis of cardiolipin by transferring a phosphatidyl group from a second CDP-diacylglycerol to PG. It requires a divalent metal cation cofactor.

Proteins
Glycerol-3-phosphate dehydrogenase [NAD(+)], cytoplasmic (GPD1, P21695); 1-Acyl-sn-glycerol-3-phosphate acyltransferase epsilon (AGPAT5, Q9NUQ2); Phosphatidate cytidylyltransferase 2 (CDS2, O95674); CDP-diacylglycerol--glycerol-3-phosphate 3-phosphatidyltransferase, mitochondrial (PGS1, Q32NB8); Phosphatidylglycerophosphatase and protein-tyrosine phosphatase 1 (PTPMT1, Q8WUK0); Cardiolipin synthase (CRLS1, Q9UJA2); Glycerol-3-phosphate acyltransferase

Genes in the diagram
GPAM

Metabolites
(9Z,11Z)-Octadecadienoyl-CoA; CDP-DG(i-20:0/a-25:0); Coenzyme A; Cytidine monophosphate; Cytidine triphosphate; Dihydroxyacetone phosphate; Glycerol 3-phosphate; Hydrogen Ion; LysoPA(14:0/0:0); NAD; NADH; PG(16:0/16:0); Phosphate; Pyrophosphate; Tetradecanoyl-CoA ; Water

Reactions among these elements
1. Dihydroxyacetone phosphate + NADH => Glycerol 3-phosphate + NAD; enzyme: Glycerol-3-phosphate dehydrogenase [NAD(+)], cytoplasmic (GPD1)
2. Tetradecanoyl-CoA  + Glycerol 3-phosphate => Coenzyme A + LysoPA(14:0/0:0); enzyme: Glycerol-3-phosphate acyltransferase (GPAM), glycerol-3-phosphate acyltransferase

References
PMID 16678169, PMID 21173190, PMID 22409430, PMID 16460752